Citrate cycle (TCA cycle) in Neisseria sicca
Subsystem of 490.6 (emmamglass/PATHGENN), a genome-scale metabolic model of Neisseria sicca. It holds 12 reactions and 21 genes.
The model file names no subsystems; reactions are grouped by the subsystem or pathway that their identifiers have in BiGG, VMH, KEGG or MetaCyc, so a group may be only a fragment of its pathway.
The model names genes by KEGG entries, such as nsi:A6J88_12550. These are probably homologs, not this organism's own genes.

1. Succinate Thiokinase, EC 6.2.1.5
   Succinate + ATP + CoA ⇌ Succinyl-CoA + ADP + Phosphate  (cytosol)
   Genes: nsi:A6J88_12550 or nsi:A6J88_12555

2. 2-oxoacid dehydrogenase family protein, EC 2.3.1.61
   Dihydrolipoamide-E + Succinyl-CoA ⇌ S-Succinyldihydrolipoamide-E + CoA  (cytosol)
   Genes: nsi:A6J88_12575

3. 2-oxoglutarate dehydrogenase E1 component, putative / oxoglutarate decarboxylase, putative / alpha-ketoglutaric dehydrogenase, putative, EC 1.2.4.2
   3-Carboxy-1-hydroxypropyl-ThPP + Enzyme N6-(lipoyl)lysine ⇌ TPP + S-Succinyldihydrolipoamide-E  (cytosol)
   Genes: nsi:A6J88_12580

4. 2-Oxoglutarate Dehydrogenase E1 Component, Putative / Oxoglutarate Decarboxylase, Putative / Alpha-Ketoglutaric Dehydrogenase, Putative, EC 1.2.4.2
   2-Oxoglutarate + TPP + H+ → 3-Carboxy-1-hydroxypropyl-ThPP + CO2  (cytosol)
   Genes: nsi:A6J88_12580

5. Complex_II, EC 1.3.5.1
   Q + Succinate ⇌ Fumarate + QH2  (cytosol)
   Genes: caba:SBC2_75270 or lbq:CKQ53_17280 or nsi:A6J88_12605 or nsi:A6J88_12600 or lhk:LHK_02418 or nsi:A6J88_12610 or nsi:A6J88_12595

6. Fumarate Hydratase, EC 4.2.1.2
   L-Malate ⇌ H2O + Fumarate  (cytosol)
   Genes: ccv:CCV52592_0433 or nsi:A6J88_07595 or nsi:A6J88_13680

7. Malate Dehydrogenase (Nad), EC 1.1.1.299, 1.1.1.37
   NAD + L-Malate ⇌ NADH + Oxaloacetate + H+  (cytosol)
   Genes: nsi:A6J88_11465

8. Citrate Synthase, EC 2.3.3.1, 2.3.3.16, 2.3.3.3
   H2O + Acetyl-CoA + Oxaloacetate → CoA + H+ + Citrate  (cytosol)
   Genes: nsi:A6J88_12585 or vtu:IX91_24070

9. Aconitate Hydratase, EC 4.2.1.3, 4.2.1.4
   Citrate ⇌ H2O + cis-Aconitate  (cytosol)
   Genes: nsi:A6J88_06895 or afa:UZ73_16120 or hyf:DTO96_101282

10. Aconitate Hydratase, Cytoplasmic, Putative / Citrate Hydro-Lyase/Aconitase, Putative, EC 4.2.1.3
   cis-Aconitate + H2O ⇌ Isocitrate  (cytosol)
   Genes: nsi:A6J88_06895 or afa:UZ73_16120 or hyf:DTO96_101282

11. Isocitrate:Nadp+ Oxidoreductase, EC 1.1.1.42
   Isocitrate + NADP ⇌ NADPH + H+ + Oxalosuccinate  (cytosol)
   Genes: nsi:A6J88_06675

12. IDH (ambiguous), EC 1.1.1.42, 4.1.1.-
   Oxalosuccinate + H+ → CO2 + 2-Oxoglutarate  (cytosol)
   Genes: nsi:A6J88_06675